Path2Models BMID000000141854: Ethylbenzene degradation
Organism: Bacillus anthracis (strain A0248)
1 reaction and 2 genes.
The model assigns no subsystems; reactions are grouped by the KEGG pathway of their KEGG reaction, so a group may be only a fragment of its pathway. Arrows are two-way because the pipeline did not curate directions.

1. R05506 (MNXR59866_i), EC 2.3.1.-, 2.3.1.16
   CoA + 3-oxo-3-phenylpropionyl-CoA <-> acetyl-CoA(4-) + benzoyl-CoA  (intracellular)
   Genes: BAA_5280 or BAA_1434

Genes: BAA_5280, BAA_1434